KBase model GCF_000949425.1: Lysine biosynthesis
Organism: Paenibacillus sp. IHBB 10380
8 reactions and 5 genes.
The model file names no subsystems; reactions are grouped by the subsystem or pathway that their identifiers have in BiGG, VMH, KEGG or MetaCyc, so a group may be only a fragment of its pathway.

reaction | equation | compartment | EC | gene rule | PMID
rxn01972_c0: N6-Acetyl-LL-2,6-diaminoheptanedioate amidohydrolase | H2O + N-acetyl-LL-2,6-diaminopimelate <=> Acetate + LL-2,6-Diaminopimelate | cytosol | 3.5.1.47 | UB51_RS04320 | -
rxn01974_c0: LL-2,6-Diaminoheptanedioate 2-epimerase | LL-2,6-Diaminopimelate <=> meso-2,6-Diaminopimelate | cytosol | 5.1.1.7 | UB51_RS04375 | -
rxn02011_c0: UDP-N-acetylmuramoyl-L-alanyl-D-glutamate:(L)-meso-2,6-diaminoheptanedioate gamma-ligase (ADP-forming) | ATP + meso-2,6-Diaminopimelate + UDP-N-acetylmuramoyl-L-alanyl-D-glutamate => ADP + Phosphate + H+ + UDP-N-acetylmuramoyl-L-alanyl-D-gamma-glutamyl-meso-2-6-diaminopimelate | cytosol | 6.3.2.13 | UB51_RS03700 | -
rxn03164_c0: UDP-N-acetylmuramoyl-L-alanyl-D-glutamyl-meso-2,6-diaminoheptanedioate:D-alanyl-D-alanine ligase(ADP-forming) | ATP + Ala-Ala + UDP-N-acetylmuramoyl-L-alanyl-D-gamma-glutamyl-meso-2-6-diaminopimelate => ADP + Phosphate + H+ + UDP-N-acetylmuramoyl-L-alanyl-D-glutamyl-6-carboxy-L-lysyl-D-alanyl- D-alanine | cytosol | 6.3.2.10, 6.3.2.15 | - | -
rxn01991_c0: meso-2,6-diaminoheptanedioate:NADP+ oxidoreductase (deaminating) | H2O + NADP + meso-2,6-Diaminopimelate <=> NADPH + NH3 + H+ + L-2-Amino-6-oxopimelate | cytosol | 1.4.1.16 | UB51_RS02800 | -
rxn03012_c0: rxn03012 | L-2-Amino-6-oxopimelate <=> H2O + H+ + tetrahydrodipicolinate | cytosol | 3.5.99.- | - | -
rxn00313_c0: meso-2,6-diaminoheptanedioate carboxy-lyase (L-lysine-forming) | H+ + meso-2,6-Diaminopimelate => CO2 + L-Lysine | cytosol | 4.1.1.20 | UB51_RS05180 | -
rxn02929_c0: 2,3,4,5-Tetrahydrodipicolinate:NADP+ oxidoreductase | NADPH + H+ + Dihydrodipicolinate => NADP + tetrahydrodipicolinate | cytosol | 1.3.1.26 | - | -